One subsystem of SRR9274610.asm1 (Gibbons-Lab/2021_microbiome_course_data), a genome-scale metabolic model of an organism or community that the file does not name: 3 reactions and 2 genes.
The model file names no subsystems; reactions are grouped by the subsystem or pathway that their identifiers have in BiGG, VMH, KEGG or MetaCyc, so a group may be only a fragment of its pathway.

reaction | equation | compartment | EC | gene rule | PMID
Dihydropyrimidinase (dihydrothymine) | 5,6-Dihydrothymine + H2O => 3-Ureidoisobutyrate + H+ | cytosol | 3.5.2.2 | - | -
Dihydrouracil dehydrogenase (NADP) | 5,6-dihydrouracil + NADP+ <=> H+ + NADPH + Uracil | cytosol | 1.3.1.2 | k141_97_53 or (k141_177_146 and k141_97_53) | -
Dihydrothymin dehydrogenase (NADP) | 5,6-Dihydrothymine + NADP+ <=> H+ + NADPH + Thymine | cytosol | 1.3.1.2 | k141_97_53 or (k141_177_146 and k141_97_53) | -

Genes: k141_97_53, k141_177_146

Subsystem: Pyrimidine catabolism